MetaCyc:pyrimidine deoxyribonucleotides de novo biosynthesis I in an organism or community that the file does not name
Subsystem of Model Exported from COBRA Toolbox (emilpaulitz/PCM), a genome-scale metabolic model of an organism or community that the file does not name. It holds 20 reactions and 3 genes.

reaction | equation | compartment | EC | gene rule | PMID
R02093_EXP_1: ATP:dTDP phosphotransferase | Adenosine 5-triphosphate + H+, proton + dTDP + 0.0486281 prot_O49203 → Adenosine 5-diphosphate + dTTP | chloroplast | 2.7.4.6 | At4g11010 | -
R02093_REV_EXP_1: ATP:dTDP phosphotransferase (reversible) | Adenosine 5-diphosphate + dTTP + 0.00342846 prot_O49203 → Adenosine 5-triphosphate + H+, proton + dTDP | chloroplast | 2.7.4.6 | At4g11010 | -
R02093_EXP_2: ATP:dTDP phosphotransferase | Adenosine 5-triphosphate + H+, proton + dTDP + 0.0487018 prot_Q8LAH8 → Adenosine 5-diphosphate + dTTP | chloroplast | 2.7.4.6 | At4g23900 | -
R02093_REV_EXP_2: ATP:dTDP phosphotransferase (reversible) | Adenosine 5-diphosphate + dTTP + 0.00343365 prot_Q8LAH8 → Adenosine 5-triphosphate + H+, proton + dTDP | chloroplast | 2.7.4.6 | At4g23900 | -
R02093_EXP_3: ATP:dTDP phosphotransferase | Adenosine 5-triphosphate + H+, proton + dTDP + 0.0482804 prot_O64903 → Adenosine 5-diphosphate + dTTP | chloroplast | 2.7.4.6 | At5g63310 | -
R02093_REV_EXP_3: ATP:dTDP phosphotransferase (reversible) | Adenosine 5-diphosphate + dTTP + 0.00340394 prot_O64903 → Adenosine 5-triphosphate + H+, proton + dTDP | chloroplast | 2.7.4.6 | At5g63310 | -
R02094: ATP:dTMP phosphotransferase | Adenosine 5-triphosphate + H+, proton + dTMP + 0.448197 prot_standard → Adenosine 5-diphosphate + dTDP | chloroplast | 2.7.4.12, 2.7.4.9 | - | -
R02326_REV_EXP_1: ATP:dCDP phosphotransferase (reversible) | Adenosine 5-diphosphate + dCTP + 0.00342846 prot_O49203 → Adenosine 5-triphosphate + H+, proton + dCDP | chloroplast | 2.7.4.6 | At4g11010 | -
R02326_EXP_1: ATP:dCDP phosphotransferase | Adenosine 5-triphosphate + H+, proton + dCDP + 0.0674371 prot_O49203 → Adenosine 5-diphosphate + dCTP | chloroplast | 2.7.4.6 | At4g11010 | -
R02326_REV_EXP_2: ATP:dCDP phosphotransferase (reversible) | Adenosine 5-diphosphate + dCTP + 0.00343365 prot_Q8LAH8 → Adenosine 5-triphosphate + H+, proton + dCDP | chloroplast | 2.7.4.6 | At4g23900 | -
R02326_EXP_2: ATP:dCDP phosphotransferase | Adenosine 5-triphosphate + H+, proton + dCDP + 0.0675393 prot_Q8LAH8 → Adenosine 5-diphosphate + dCTP | chloroplast | 2.7.4.6 | At4g23900 | -
R02326_REV_EXP_3: ATP:dCDP phosphotransferase (reversible) | Adenosine 5-diphosphate + dCTP + 0.00340394 prot_O64903 → Adenosine 5-triphosphate + H+, proton + dCDP | chloroplast | 2.7.4.6 | At5g63310 | -
R02326_EXP_3: ATP:dCDP phosphotransferase | Adenosine 5-triphosphate + H+, proton + dCDP + 0.0669549 prot_O64903 → Adenosine 5-diphosphate + dCTP | chloroplast | 2.7.4.6 | At5g63310 | -
R02331_REV_EXP_1: ATP:dUDP phosphotransferase (reversible) | Adenosine 5-diphosphate + dUTP + 0.00342846 prot_O49203 → Adenosine 5-triphosphate + dUDP | chloroplast | 2.7.4.6 | At4g11010 | -
R02331_EXP_1: ATP:dUDP phosphotransferase | Adenosine 5-triphosphate + dUDP + 0.00342846 prot_O49203 → Adenosine 5-diphosphate + dUTP | chloroplast | 2.7.4.6 | At4g11010 | -
R02331_REV_EXP_2: ATP:dUDP phosphotransferase (reversible) | Adenosine 5-diphosphate + dUTP + 0.00343365 prot_Q8LAH8 → Adenosine 5-triphosphate + dUDP | chloroplast | 2.7.4.6 | At4g23900 | -
R02331_EXP_2: ATP:dUDP phosphotransferase | Adenosine 5-triphosphate + dUDP + 0.00343365 prot_Q8LAH8 → Adenosine 5-diphosphate + dUTP | chloroplast | 2.7.4.6 | At4g23900 | -
R02331_REV_EXP_3: ATP:dUDP phosphotransferase (reversible) | Adenosine 5-diphosphate + dUTP + 0.00340394 prot_O64903 → Adenosine 5-triphosphate + dUDP | chloroplast | 2.7.4.6 | At5g63310 | -
R02331_EXP_3: ATP:dUDP phosphotransferase | Adenosine 5-triphosphate + dUDP + 0.00340394 prot_O64903 → Adenosine 5-diphosphate + dUTP | chloroplast | 2.7.4.6 | At5g63310 | -
R02100: dUTP nucleotidohydrolase | H2O, water + H+, proton + dUTP + 0.448197 prot_standard → Diphosphate, Pyrophosphate + dUMP | chloroplast | 3.6.1.23 | - | -